Reactions with no subsystem in Mycoplasma gallisepticum NY01_2001.047-5-1P
Subsystem of Path2Models BMID000000142270, a genome-scale metabolic model of Mycoplasma gallisepticum NY01_2001.047-5-1P. It holds 4 reactions and 4 genes.

1. pyruvate:NAD+ 2-oxidoreductase (CoA-acetylating) (MNXR4132_i), EC 1.2.1.-, 1.2.1.51, 1.2.4.1, 1.8.1.4, 2.3.1.12
   CoA + pyruvate + NAD(+) <-> NADH(2-) + CO(2) + acetyl-CoA(4-)  (intracellular)
   Genes: HFMG01NYA_3667 or HFMG01NYA_3671 or HFMG01NYA_3677 or HFMG01NYA_3683
   KEGG R00209

2. 2-Oxoglutarate dehydrogenase complex (MNXR595_i), EC 1.2.1.52, 1.2.4.2, 1.8.1.4, 2.3.1.61
   CoA + 2-oxoglutarate + NAD(+) <-> NADH(2-) + CO(2) + succinyl-CoA(5-)  (intracellular)
   Genes: HFMG01NYA_3667
   KEGG R08549

3. 2-oxoglutarate:[dihydrolipoyllysine-residue succinyltransferase]-lipoyllysine 2-oxidoreductase (decarboxylating, acceptor-succinylating) (MNXR48458_i), EC 1.2.4.2
   2 H(+) + 2-oxoglutarate + Enzyme N6-(lipoyl)lysine <-> CO(2) + [Dihydrolipoyllysine-residue succinyltransferase] S-succinyldihydrolipoyllysine  (intracellular)
   Genes: HFMG01NYA_3667
   KEGG R01700

4. BIOMASS_REACTION
   glycine + L-tyrosine zwitterion + L-aspartate(1-) + L-lysinium(1+) + L-threonine zwitterion + L-isoleucine zwitterion + L-leucine zwitterion + L-valine zwitterion + L-argininium(1+) + L-asparagine zwitterion + glutamate(1-) + L-glutamine zwitterion + L-proline + L-histidine zwitterion + L-alanine zwitterion + L-serine + L-cysteine zwitterion + L-methionine zwitterion + L-phenylalanine + L-tryptophan zwitterion + AMP + GMP(3-) + CMP + UMP(2-) + dAMP + dGMP(2-) + dCMP(2-) + dTMP + glycogen + ATP -> ADP + phosphate + biomass  (biomass)

Genes: HFMG01NYA_3667, HFMG01NYA_3671, HFMG01NYA_3677, HFMG01NYA_3683